Naphthalene degradation in Lactiplantibacillus plantarum
Subsystem of Lactobacillus plantarum strain Lp1610 (Tjmoutinho/Lactobacillus), a genome-scale metabolic model of Lactiplantibacillus plantarum. It holds 7 reactions and 6 genes.
The model file names no subsystems; reactions are grouped by the subsystem or pathway that their identifiers have in BiGG, VMH, KEGG or MetaCyc, so a group may be only a fragment of its pathway.

reaction | equation | compartment | EC | gene rule | PMID
rxn04723_c: rxn04723 | H2O + NAD + 3-Methylsalicylaldehyde ⇌ NADH + 2 H+ + 3-Methylsalicylate | cytosol | 1.2.1.- | 1590_._180_._peg_._779 | -
rxn04736_c: (2-naphthyl)methanol:NAD+ oxidoreductase | NAD + (2-Naphthyl)methanol ⇌ NADH + H+ + 2-Naphthaldehyde | cytosol | 1.1.1.1 | 1590_._180_._peg_._1393 or 1590_._180_._peg_._191 or 1590_._180_._peg_._2131 or 1590_._180_._peg_._2288 or 1590_._180_._peg_._969 | -
rxn04737_c: rxn04737 | H2O + NAD + 2-Naphthaldehyde ⇌ NADH + 2 H+ + 2-Naphthoic acid | cytosol | 1.2.1.- | 1590_._180_._peg_._779 | -
rxn02107_c: salicylaldehyde:NAD+ oxidoreductase | H2O + NAD + Salicylaldehyde ⇌ NADH + 2 H+ + SALC | cytosol | 1.2.1.-, 1.2.1.65 | 1590_._180_._peg_._779 | -
rxn04726_c: 1-hydroxymethylnaphthalene:NAD+ oxidoreductase | NAD + 1-Naphthalenemethanol ⇌ NADH + H+ + 1-Naphthaldehyde | cytosol | 1.1.1.1 | 1590_._180_._peg_._1393 or 1590_._180_._peg_._191 or 1590_._180_._peg_._2131 or 1590_._180_._peg_._2288 or 1590_._180_._peg_._969 | -
rxn04727_c: rxn04727 | H2O + NAD + 1-Naphthaldehyde ⇌ NADH + 2 H+ + 1-Naphthoic acid | cytosol | 1.2.1.- | 1590_._180_._peg_._779 | -
rxn04744_c: rxn04744 | H2O + NAD + 4-Hydroxymethylsalicylaldehyde ⇌ NADH + 2 H+ + 4-Hydroxymethylsalicylate | cytosol | 1.2.1.- | 1590_._180_._peg_._779 | -